Path2Models BMID000000141776: Nicotinate and nicotinamide metabolism
Organism: Erwinia billingiae (strain Eb661)
21 reactions and 40 genes.
The model assigns no subsystems; reactions are grouped by the KEGG pathway of their KEGG reaction, so a group may be only a fragment of its pathway. Arrows are two-way because the pipeline did not curate directions.

reaction | equation | compartment | EC | gene rule | PMID
L-aspartate:oxygen oxidoreductase | H(+) + hydrogen peroxide + Iminoaspartate <=> dioxygen + L-aspartate(1-) | intracellular | 1.4.3.16 | nadB or MetaCyc_GHYX_3496_MONOMER | -
L-aspartate:NADP+ oxidoreductase (deaminating) | H(+) + H(+) + Iminoaspartate + NADPH <=> L-aspartate(1-) + NADP(+) | intracellular | 1.4.1.21 | nadB | -
L-aspartate:NAD+ oxidoreductase (deaminating) | H(+) + H(+) + NADH(2-) + Iminoaspartate <=> L-aspartate(1-) + NAD(+) | intracellular | 1.4.1.21 | nadB | -
deamido-NAD+:ammonia ligase (AMP-forming) | H(+) + diphosphate(3-) + AMP + NAD(+) <=> NH4(+) + ATP + deamido-NAD(2-) | intracellular | 6.3.1.5, 6.3.5.1 | nadE or MetaCyc_GHYX_1925_MONOMER | -
Deamino-NAD+ nucleotidohydrolase | H2O + deamido-NAD(2-) <=> 2 H(+) + AMP + nicotinate beta-D-ribonucleotide | intracellular | 3.6.1.22, 3.6.1.9 | nudC | -
Nicotinate-nucleotide:pyrophosphate phosphoribosyltransferase (carboxylating) | 2 H(+) + 5-phosphoribosyl diphosphate + quinolinate(2-) <=> diphosphate(3-) + CO(2) + nicotinate beta-D-ribonucleotide | intracellular | 2.4.2.19 | nadC or MetaCyc_GHYX_775_MONOMER | -
Nicotinate D-ribonucleotide phosphohydrolase | nicotinate beta-D-ribonucleotide + H2O <=> beta-D-ribosylnicotinate + phosphate | intracellular | 3.1.3.5 | yjjG or ushA or yfbR or surE | -
Nicotinate D-ribonucleoside:orthophosphate ribosyltransferase | H(+) + nicotinate + alpha-D-ribose 1-phosphate(2-) <=> beta-D-ribosylnicotinate + phosphate | intracellular | 2.4.2.1 | deoD | -
ATP:nicotinamide-nucleotide adenylyltransferase | H(+) + nicotinate beta-D-ribonucleotide + ATP <=> diphosphate(3-) + deamido-NAD(2-) | intracellular | 2.7.7.1, 2.7.7.18 | nadD or MetaCyc_GHYX_1295_MONOMER | -
Deamido-NAD+:L-glutamine amido-ligase (AMP-forming) | H2O + ATP + deamido-NAD(2-) + L-glutamine zwitterion <=> H(+) + diphosphate(3-) + AMP + NAD(+) + L-glutamate | intracellular | 6.3.1.5, 6.3.5.1 | nadE | -
NAD+ phosphohydrolase | H2O + NAD(+) <=> 2 H(+) + AMP + beta-nicotinamide D-ribonucleotide | intracellular | 3.6.1.22, 3.6.1.9, 6.5.1.2 | nudC or MetaCyc_GHYX_293_MONOMER | -
ATP:nicotinamide-nucleotide adenylyltransferase | H(+) + ATP + beta-nicotinamide D-ribonucleotide <=> diphosphate(3-) + NAD(+) | intracellular | 2.7.7.1, 2.7.7.18 | nadD | -
ATP:NAD+ 2'-phosphotransferase | H(+) + NADP(+) + ADP <=> ATP + NAD(+) | intracellular | 2.7.1.23 | nadK or sthA or pntA or pntB or MetaCyc_GHYX_3502_MONOMER | -
NADPH:NAD+ oxidoreductase | NADPH + NAD(+) <=> NADH(2-) + NADP(+) | intracellular | 1.6.1.1, 1.6.1.2 | sthA or pntA or pntB or nadK or MetaCyc_GHYX_179_MONOMER or MetaCyc_GHYX_2066_MONOMER or MetaCyc_GHYX_2065_MONOMER | -
NADP+ 2'-phosphohydrolase | H2O + NADP(+) <=> NAD(+) + phosphate | intracellular | 3.1.3.- | MetaCyc_GHYX_558_MONOMER | -
Nicotinate D-ribonucleotide:diphosphate phosphoribosyltransferase | H(+) + nicotinate + 5-phosphoribosyl diphosphate <=> diphosphate(3-) + nicotinate beta-D-ribonucleotide | intracellular | 2.4.2.11 | pncB or MetaCyc_GHYX_1577_MONOMER | -
nicotinamide-D-ribonucleotide:diphosphate phospho-alpha-D-ribosyltransferase | H(+) + nicotinamide + 5-phosphoribosyl diphosphate <=> diphosphate(3-) + beta-nicotinamide D-ribonucleotide | intracellular | 2.4.2.12 | MetaCyc_GHYX_4246_MONOMER | -
Nicotinamide ribonucleotide phosphohydrolase | H2O + beta-nicotinamide D-ribonucleotide <=> beta-nicotinamide D-riboside + phosphate | intracellular | 3.1.3.5 | yjjG or ushA or yfbR or surE or MetaCyc_GHYX_3151_MONOMER or MetaCyc_GHYX_611_MONOMER or MetaCyc_GHYX_1101_MONOMER | -
N-Ribosylnicotinamide:orthophosphate ribosyltransferase | H(+) + nicotinamide + alpha-D-ribose 1-phosphate(2-) <=> beta-nicotinamide D-riboside + phosphate | intracellular | 2.4.2.1 | deoD | -
Nicotinamide amidohydrolase | H2O + nicotinamide <=> NH4(+) + nicotinate | intracellular | 3.5.1.19 | pncA or MetaCyc_GHYX_682_MONOMER or MetaCyc_GHYX_898_MONOMER or MetaCyc_GHYX_1191_MONOMER or MetaCyc_GHYX_2481_MONOMER or MetaCyc_GHYX_3604_MONOMER or MetaCyc_GHYX_3975_MONOMER | -
glycerone phosphate:iminosuccinate alkyltransferase (cyclizing) | Iminoaspartate + glycerone phosphate <=> 2 H2O + quinolinate(2-) + phosphate | intracellular | 2.5.1.72 | nadA or MetaCyc_GHYX_1320_MONOMER or MetaCyc_GHYX_1369_MONOMER | -

Genes: nudC, nadB, MetaCyc_GHYX_3496_MONOMER, nadA, MetaCyc_GHYX_1320_MONOMER, MetaCyc_GHYX_1369_MONOMER, nadC, MetaCyc_GHYX_775_MONOMER, yjjG, ushA, yfbR, surE, deoD, nadD, MetaCyc_GHYX_1295_MONOMER, nadE, MetaCyc_GHYX_1925_MONOMER, pncB, MetaCyc_GHYX_1577_MONOMER, pncA, MetaCyc_GHYX_682_MONOMER, MetaCyc_GHYX_898_MONOMER, MetaCyc_GHYX_1191_MONOMER, MetaCyc_GHYX_2481_MONOMER, MetaCyc_GHYX_3604_MONOMER, MetaCyc_GHYX_3975_MONOMER, MetaCyc_GHYX_293_MONOMER, MetaCyc_GHYX_3151_MONOMER, MetaCyc_GHYX_611_MONOMER, MetaCyc_GHYX_1101_MONOMER, nadK, sthA, pntA, pntB, MetaCyc_GHYX_3502_MONOMER, MetaCyc_GHYX_179_MONOMER, MetaCyc_GHYX_2066_MONOMER, MetaCyc_GHYX_2065_MONOMER, MetaCyc_GHYX_558_MONOMER, MetaCyc_GHYX_4246_MONOMER